One subsystem of Solarfood_original (AzizBenA/iABA974_SoF1_GEM), a genome-scale metabolic model of an organism or community that the file does not name: 6 reactions and 5 genes.
The model file names no subsystems; reactions are grouped by the subsystem or pathway that their identifiers have in BiGG, VMH, KEGG or MetaCyc, so a group may be only a fragment of its pathway.

reaction | equation | compartment | EC | gene rule | PMID
Malate synthase | Acetyl-CoA + Glyoxylate + H2O -> Coenzyme A + H+ + L-Malate | cytosol | 2.3.3.9 | AAFOLC_04130 | -
Malic enzyme (NAD) | L-Malate + Nicotinamide adenine dinucleotide -> CO2 + Nicotinamide adenine dinucleotide - reduced + Pyruvate | cytosol | 1.1.1.38, 1.1.1.39 | AAFOLC_09275 | -
Malic enzyme (NADP) | L-Malate + Nicotinamide adenine dinucleotide phosphate -> CO2 + Nicotinamide adenine dinucleotide phosphate - reduced + Pyruvate | cytosol | 1.1.1.40 | AAFOLC_09275 | -
Inorganic diphosphatase | H2O + Diphosphate -> H+ + 2 Phosphate | cytosol | 3.6.1.1 | AAFOLC_15630 | -
Phosphoenolpyruvate carboxylase | CO2 + H2O + Phosphoenolpyruvate -> H+ + Oxaloacetate + Phosphate | cytosol | 4.1.1.31 | AAFOLC_03910 | -
Phosphoenolpyruvate carboxykinase | ATP + Oxaloacetate -> ADP + CO2 + Phosphoenolpyruvate | cytosol | 4.1.1.49 | AAFOLC_22075 | -

Subsystem: Anaplerotic Reactions